Exchange and demand reactions in Escherichia coli str. K-12 substr. MG1655
Subsystem of iML1515_duplicated-2 (brsynth/PINN-v2), a genome-scale metabolic model of Escherichia coli str. K-12 substr. MG1655. It holds 653 reactions.

Boundary reactions, extracellular space, leaves the system: Phosphate; CO2; L-Methionine; L-Methionine Sulfoxide; N-Acetyl-D-glucosamine; Cellobiose; L-Carnitine; Hypoxanthine; L-Isoleucine; Iron (Fe3+); L-Lactate; L-Leucine; D-Gluconate; Nitrate; H+; Ornithine; L-Glutamine; L-Proline; D-Mannose; Adenine; Manganese; 4-Aminobutanoate; Acetate; 2-Oxoglutarate; L-Arginine; Succinate; Thymidine; D-Ribose; L-Tyrosine; Cytidine; Deoxycytidine; Fumarate; D-Sorbitol; L-Glutamate; Guanine; Biotin; Putrescine; Spermidine; Thymine; Xanthosine; Fe2+; D-Glucose; Allantoin; Uracil; L-Valine; Xanthine; Deoxyguanosine; L-Arabinose; D-Fructose; D-Galactose; D-Xylose; Deoxyuridine; Formate; Glycine; Hydrogen; L-Lysine; L-Serine; Thiamin; L-Tryptophan; Deoxyinosine; FMN; Oxidized glutathione; Trimethylamine N-oxide; Acetaldehyde; Melibiose; Sucrose; Trehalose; Zinc; Hexadecenoate (n-C16:1); D-Lactate; Tetradecenoate (n-C14:1); Hydrogen sulfide; Reduced glutathione; Meso-2,6-Diaminoheptanedioate; N-Acetylneuraminate; AMP; Dihydroxyacetone; L-Fucose; D-Methionine; L-tartrate; Taurine; Maltopentaose; D-Glyceraldehyde; D-Glucuronate; NMN; Urea; D-Fructose 6-phosphate; L-Rhamnose; Tetradecanoate (n-C14:0); Glycolate; D-Glucose 6-phosphate; 2-Dehydro-3-deoxy-D-gluconate; S-Methyl-L-methionine; D-Galactarate; L-Idonate; Indole; 3-hydroxycinnamic acid; Acetoacetate; N-Acetyl-D-mannosamine; D-Galacturonate; Adenosine; Inosine; Magnesium; Glycerol 3-phosphate; Butyrate (n-C4:0); Lactose; Octadecanoate (n-C18:0); Cob(I)alamin; Nicotinate; Deoxyadenosine; D-Serine; D-Glucosamine 6-phosphate; 1,5-Diaminopentane; Octadecenoate (n-C18:1); Cyanate; D-Galactonate; Glycine betaine; Calcium; Sulfite; L-Ascorbate; Beta-Alanine; Agmatine; Myo-Inositol hexakisphosphate; Phosphonate; Hexanoate (n-C6:0); L-Lyxose; N-Acetylmuramate; Decanoate (n-C10:0); D-Allose; Octanoate (n-C8:0); L-Xylulose; GDP; GTP; Trimethylamine; D-Fructuronate; Maltotriose; Cobinamide; Aerobactin; Coprogen; Methane; Adenosylcobalamin; Propionate (n-C3:0); Nickel; Nitric oxide; Flavin adenine dinucleotide oxidized; Methanol; Fe(III)dicitrate; Fe(III)hydroxamate; Ferrichrome; Fe-enterobactin.
Boundary reactions, extracellular space, leaves the system: Generic ferrioxamine-Fe-III; 3 AMP; Guanosine 3 phosphate; 3 UMP; Copper; (R)-Glycerate; (enterobacterial common antigen)x4 core oligosaccharide lipid A; D-Malate; Selenate; Mercury charged 2; Co2+; Protoheme; Methanesulfonate; 2',3'-Cyclic AMP; 2',3'-Cyclic GMP; 2',3'-Cyclic UMP; Sulfoacetate; Butanesulfonate; Ethanesulfonate; Tyramine; IMP; Fe(III)hydoxamate, unloaded; 2,3-diaminopropionate; Cadmium; Enterochelin; Ferrichrome minus Fe(III); Cys Gly; N,N'-diacetylchitobiose; GMP; Hydrogen peroxide; UMP; Pyridoxamine; Fructoselysine; Phosphoethanolamine KDO(2)-lipid (A); Hepta-acylated core oligosaccharide lipid A (E. coli); Ethanolamine; Hexadecanoate (n-C16:0); D-Glucarate; H2O; D-Alanine; D-Mannitol; Maltose; (R)-Pantothenate; L-Asparagine; Citrate; Nitrite; D-Glucosamine; Myo-Inositol; Molybdate; Sulfate; L-Phenylalanine; L-Threonine; Uridine; Ammonium; Dodecanoate (n-C12:0); Alpha-D-Ribose 5-phosphate; Glycerol 2-phosphate; Hepta-acylated KDO(2)-lipid (A); CMP; Maltohexaose; Cytosine; Ethanol; Sn-Glycero-3-phosphoethanolamine; Phenylacetaldehyde; L-Histidine; Potassium; Sodium; Dimethyl sulfoxide; (S)-Propane-1,2-diol; Phenylpropanoate; N-Acetyl-D-glucosamine 1-phosphate; Galactitol; D-Glucuronate 1-phosphate; L-Threonine O-3-phosphate; Formaldehyde; Pyridoxine; N-Acetyl-D-galactosamine; Sulfur dioxide; Dimethyl sulfide; N-Acetyl-D-galactosamine 1-phosphate; Hydrogen cyanide; Phosphotyrosine; UDP-N-acetyl-D-glucosamine; UDP-N-acetyl-D-galactosamine; UDPglucose; UDPgalactose; UDP-D-glucuronate; 1,4-alpha-D-glucan; O-Phospho-L-serine; Xanthosine 5'-phosphate; DAMP; DIMP C10H12N4O7P; Thiocyanate; Ferric 2,3-dihydroxybenzoylserine; Ferroxamine minus Fe(3); Sn-Glycero-3-phosphocholine; Glycerophosphoglycerol; Sn-Glycero-3-phospho-1-inositol; Glycerophosphoserine; Phenethylamine; 3,4-Dihydroxyphenylacetaldehyde; L-Cysteine; Guanosine; Orotate; 2(alpha-D-Mannosyl)-D-glycerate; L-methionine-R-sulfoxide; Chloride; DGMP; 4-Hydroxyphenylacetaldehyde; 3-(3-hydroxy-phenyl)propionate; D-Mannose 6-phosphate; Thiosulfate; Nitrous oxide; Maltotetraose; D-Alanyl-D-alanine; DTMP; Lipoate; Pyridoxal; D-Glucose 1-phosphate; O2; L-Prolinylglycine; Beta D-Galactose; DUMP; (R)-Propane-1,2-diol; Superoxide anion; Alpha-D-Galactose 1-phosphate; DCMP; 2',3'-Cyclic CMP; 3 CMP; Urate; Shikimate; Coprogen unloaded (no Fe(III)); Silver; D-Cysteine; O-Acetyl-L-serine; Cu+; Aerobactin minus Fe3; Dopamine; D-tartrate; L-Galactonate; L-Homoserine; Tungstate; D-Carnitine; L-alanine-D-glutamate-meso-2,6-diaminoheptanedioate-D-alanine; 5-Dehydro-D-gluconate; L-alanine-D-glutamate-meso-2,6-diaminoheptanedioate; Psicoselysine; N-Acetyl-D-glucosamine(anhydrous)N-Acetylmuramic acid; Propanal; Selenite.
Boundary reactions, extracellular space, leaves the system: L-alanine-D-glutamate; 5-Methylthio-D-ribose; L-alanine-L-glutamate; Tetracycline; Minocycline; Arbutin; D-Xylonate; (2R,4S)-2-methyl-2,3,3,4-tetrahydroxytetrahydrofuran; Doxorubicin; 2,3-Dihydroxypropane-1-sulfonate; Cesium ion; Fusidic acid; Methylphosphonic acid; Chloramphenicol; Novobiocin; 2 Deoxy D glucose; Sulphoquinovose; 4-aminobenzoyl-glutamate; Rifampin; 1-O-methyl-Beta-D-glucuronate; Quinate; 3-Hydroxypropanoate.
Boundary reactions, extracellular space, enters the system: Phosphate; CO2; L-Methionine; L-Methionine Sulfoxide; N-Acetyl-D-glucosamine; Cellobiose; L-Carnitine; Hypoxanthine; L-Isoleucine; Choline; Iron (Fe3+); L-Lactate; L-Leucine; D-Gluconate; Nitrate; H+; Ornithine; L-Glutamine; L-Proline; Glycerol; D-Mannose; Adenine; Manganese; 4-Aminobutanoate; Acetate; 2-Oxoglutarate; L-Alanine; L-Arginine; L-Aspartate; Pyruvate; Succinate; Thymidine; D-Ribose; L-Tyrosine; Cytidine; Deoxycytidine; Fumarate; D-Sorbitol; L-Glutamate; Guanine; Biotin; Putrescine; Spermidine; Thymine; Xanthosine; Fe2+; D-Glucose; Allantoin; Uracil; L-Valine; Xanthine; Deoxyguanosine; L-Arabinose; D-Fructose; D-Galactose; D-Xylose; Deoxyuridine; Formate; Glycine; Hydrogen; L-Lysine; L-Serine; Thiamin; L-Tryptophan; Deoxyinosine; FMN; Oxidized glutathione; Trimethylamine N-oxide; Acetaldehyde; Melibiose; Sucrose; Trehalose; Zinc; Hexadecenoate (n-C16:1); D-Lactate; Tetradecenoate (n-C14:1); Hydrogen sulfide; Reduced glutathione; Meso-2,6-Diaminoheptanedioate; N-Acetylneuraminate; AMP; Dihydroxyacetone; L-Fucose; D-Methionine; L-tartrate; Taurine; Maltopentaose; D-Glyceraldehyde; D-Glucuronate; NMN; Urea; D-Fructose 6-phosphate; L-Rhamnose; Tetradecanoate (n-C14:0); Glycolate; D-Glucose 6-phosphate; 2-Dehydro-3-deoxy-D-gluconate; S-Methyl-L-methionine; D-Galactarate; L-Idonate; Indole; 3-hydroxycinnamic acid; Acetoacetate; N-Acetyl-D-mannosamine; D-Galacturonate; Adenosine; Inosine; Magnesium; Glycerol 3-phosphate; Butyrate (n-C4:0); Lactose; Octadecanoate (n-C18:0); Cob(I)alamin; Nicotinate; Deoxyadenosine; D-Serine; D-Glucosamine 6-phosphate; 1,5-Diaminopentane; Octadecenoate (n-C18:1); Cyanate; D-Galactonate; Glycine betaine; Calcium; Sulfite; L-Ascorbate; Beta-Alanine; Agmatine; Myo-Inositol hexakisphosphate; Phosphonate; Hexanoate (n-C6:0); L-Lyxose; N-Acetylmuramate; Decanoate (n-C10:0); D-Allose; Octanoate (n-C8:0); Gamma-butyrobetaine; L-Xylulose; GDP; GTP; Trimethylamine; D-Fructuronate; Maltotriose; Cobinamide; Aerobactin; Coprogen; Methane; Adenosylcobalamin; Propionate (n-C3:0); Nickel; Nitric oxide.
Boundary reactions, extracellular space, enters the system: Flavin adenine dinucleotide oxidized; Methanol; Fe(III)dicitrate; Fe(III)hydroxamate; Ferrichrome; Fe-enterobactin; Generic ferrioxamine-Fe-III; 3 AMP; Guanosine 3 phosphate; 3 UMP; Copper; (R)-Glycerate; (enterobacterial common antigen)x4 core oligosaccharide lipid A; D-Malate; Selenate; Mercury charged 2; Co2+; Protoheme; Methanesulfonate; 2',3'-Cyclic AMP; 2',3'-Cyclic GMP; 2',3'-Cyclic UMP; Sulfoacetate; Butanesulfonate; Ethanesulfonate; Tyramine; IMP; Fe(III)hydoxamate, unloaded; 2,3-diaminopropionate; Cadmium; Enterochelin; Ferrichrome minus Fe(III); Cys Gly; N,N'-diacetylchitobiose; GMP; Hydrogen peroxide; UMP; Pyridoxamine; Fructoselysine; Phosphoethanolamine KDO(2)-lipid (A); Hepta-acylated core oligosaccharide lipid A (E. coli); Ethanolamine; Hexadecanoate (n-C16:0); D-Glucarate; H2O; D-Alanine; D-Mannitol; Maltose; (R)-Pantothenate; L-Asparagine; Citrate; L-Malate; Nitrite; D-Glucosamine; Myo-Inositol; Molybdate; Sulfate; L-Phenylalanine; L-Threonine; Uridine; Ammonium; Dodecanoate (n-C12:0); Alpha-D-Ribose 5-phosphate; Glycerol 2-phosphate; Hepta-acylated KDO(2)-lipid (A); CMP; Maltohexaose; Cytosine; Ethanol; Sn-Glycero-3-phosphoethanolamine; Phenylacetaldehyde; L-Histidine; Potassium; Sodium; Dimethyl sulfoxide; (S)-Propane-1,2-diol; Phenylpropanoate; N-Acetyl-D-glucosamine 1-phosphate; Galactitol; D-Glucuronate 1-phosphate; L-Threonine O-3-phosphate; Formaldehyde; Pyridoxine; N-Acetyl-D-galactosamine; Sulfur dioxide; Dimethyl sulfide; N-Acetyl-D-galactosamine 1-phosphate; Hydrogen cyanide; Phosphotyrosine; UDP-N-acetyl-D-glucosamine; UDP-N-acetyl-D-galactosamine; UDPglucose; UDPgalactose; UDP-D-glucuronate; 1,4-alpha-D-glucan; O-Phospho-L-serine; Xanthosine 5'-phosphate; DAMP; DIMP C10H12N4O7P; Isethionic acid; Arsenite; Thiocyanate; Ferric 2,3-dihydroxybenzoylserine; Ferroxamine minus Fe(3); Sn-Glycero-3-phosphocholine; Glycerophosphoglycerol; Sn-Glycero-3-phospho-1-inositol; Glycerophosphoserine; Phenethylamine; 3,4-Dihydroxyphenylacetaldehyde; L-Cysteine; Guanosine; Orotate; 2(alpha-D-Mannosyl)-D-glycerate; L-methionine-R-sulfoxide; Chloride; DGMP; 4-Hydroxyphenylacetaldehyde; 3-(3-hydroxy-phenyl)propionate; D-Mannose 6-phosphate; Thiosulfate; Nitrous oxide; Maltotetraose; D-Alanyl-D-alanine; DTMP; Lipoate; Pyridoxal; D-Glucose 1-phosphate; O2; L-Prolinylglycine; Beta D-Galactose; DUMP; (R)-Propane-1,2-diol; Superoxide anion; Alpha-D-Galactose 1-phosphate; DCMP; 2',3'-Cyclic CMP; 3 CMP; Urate; Shikimate; Coprogen unloaded (no Fe(III)); Silver; D-Cysteine; O-Acetyl-L-serine; Cu+; Aerobactin minus Fe3; Dopamine; D-tartrate; L-Galactonate; L-Homoserine.
Boundary reactions, extracellular space, enters the system: Tungstate; D-Carnitine; L-alanine-D-glutamate-meso-2,6-diaminoheptanedioate-D-alanine; 5-Dehydro-D-gluconate; L-alanine-D-glutamate-meso-2,6-diaminoheptanedioate; Psicoselysine; N-Acetyl-D-glucosamine(anhydrous)N-Acetylmuramic acid; Propanal; Selenite; L-alanine-D-glutamate; 5-Methylthio-D-ribose; L-alanine-L-glutamate; Tetracycline; Minocycline; Arbutin; D-Xylonate; (2R,4S)-2-methyl-2,3,3,4-tetrahydroxytetrahydrofuran; Doxorubicin; 2,3-Dihydroxypropane-1-sulfonate; Cesium ion; Fusidic acid; Methylphosphonic acid; Chloramphenicol; Novobiocin; 2 Deoxy D glucose; Sulphoquinovose; 4-aminobenzoyl-glutamate; Rifampin; 1-O-methyl-Beta-D-glucuronate; Quinate; 3-Hydroxypropanoate.